A KEGG organism pathway
Organism: Candidatus Methanomassiliicoccus intestinalis Issoire-Mx1 (Prokaryotes > Archaea > Thermoplasmatota > Methanomassiliicoccus) (part 4 of 4)
The steps and any description are KEGG's general ones. This genome's genes are matched to them by orthology.

Further reactions:
- Phenylpyruvate <=> L-Phenylalanine. L-Phenylalanine + 2-Oxoglutarate <=> Phenylpyruvate + L-Glutamate (R00694, EC 2.6.1.1, 2.6.1.9). Catalysed by aspartate aminotransferase: MMINT_01710, MMINT_07580; histidinol-phosphate aminotransferase: MMINT_14530.
- Methanol <=> 2-(Methylthio)ethanesulfonate. Methanol + Coenzyme M <=> 2-(Methylthio)ethanesulfonate + H2O (R09098, EC 2.1.1.246, 2.1.1.90). Catalysed by methanol---5-hydroxybenzimidazolylcobamide Co-methyltransferase: MMINT_02820, MMINT_03160, MMINT_05920; [methyl-Co(III) methanol/glycine betaine-specific corrinoid protein]:coenzyme M methyltransferase: MMINT_07210, MMINT_13560, MMINT_15760; methanol corrinoid protein: MMINT_02810, MMINT_03150, MMINT_05930.
- alpha-D-Glucose 6-phosphate <=> D-Glucose 1-phosphate. D-Glucose 1-phosphate <=> alpha-D-Glucose 6-phosphate (R00959, EC 5.4.2.2). Catalysed by phosphomannomutase / phosphoglucomutase: MMINT_16490.
- 12,18-Didecarboxysiroheme <=> Fe-coproporphyrin III (R12001). Catalysed by Fe-coproporphyrin III synthase: MMINT_07410.
- CO <=> Acetyl-CoA. Acetyl-CoA + Tetrahydrosarcinapterin <=> CoA + 5-Methyl-H4SPT + CO (R10219). Catalysed by acetyl-CoA decarbonylase/synthase, CODH/ACS complex subunit beta: MMINT_19140; acetyl-CoA decarbonylase/synthase, CODH/ACS complex subunit delta: MMINT_19130; acetyl-CoA decarbonylase/synthase, CODH/ACS complex subunit gamma: MMINT_19120.
- D-Glucose 1-phosphate <=> D-Glucose 6-phosphate (R08639, EC 5.4.2.2). Catalysed by phosphomannomutase / phosphoglucomutase: MMINT_16490.
- Ubiquinone + NADH + H+ => Ubiquinol + NAD+. Ubiquinone + NADH + H+ + 4 H+ <=> Ubiquinol + NAD+ + 4 H+ (R11945, EC 7.1.1.2). Catalysed by NADH-quinone oxidoreductase subunit A: MMINT_01985; NADH-quinone oxidoreductase subunit B: MMINT_02000; NADH-quinone oxidoreductase subunit D: MMINT_02020; NADH-quinone oxidoreductase subunit H: MMINT_02030.
- D-Ribose 5-phosphate <=> 5-Phospho-alpha-D-ribose 1-diphosphate. ATP + D-Ribose 5-phosphate <=> AMP + 5-Phospho-alpha-D-ribose 1-diphosphate (R01049, EC 2.7.6.1). Catalysed by ribose-phosphate pyrophosphokinase: MMINT_18540.
- ADP + Orthophosphate <=> ATP + H2O. ATP + H2O <=> ADP + Orthophosphate (R00086, EC 3.6.1.15). Catalysed by nucleoside-triphosphatase: MMINT_12250.
- D-Ribose 5-phosphate + D-Glyceraldehyde 3-phosphate + L-Glutamine <=> Pyridoxal phosphate. D-Ribose 5-phosphate + D-Glyceraldehyde 3-phosphate + L-Glutamine <=> Pyridoxal phosphate + L-Glutamate + 3 H2O + Orthophosphate (R10089, EC 4.3.3.6). Catalysed by pyridoxal 5'-phosphate synthase pdxS subunit: MMINT_01700; pyridoxal 5'-phosphate synthase pdxT subunit: MMINT_05990.
- Octanoic acid <=> [Lipoyl-carrier protein E2]-N6-octanoyl-L-lysine. ATP + Octanoic acid + Lipoyl-carrier protein E2 <=> [Lipoyl-carrier protein E2]-N6-octanoyl-L-lysine + AMP + Diphosphate (R12429, EC 6.3.1.20). Catalysed by lipoate---protein ligase: MMINT_02900.
- L-Glutamate <=> L-Glutamine. L-Glutamine + H2O <=> L-Glutamate + Ammonia (R00256, EC 3.5.1.2, 6.3.5.5). Catalysed by carbamoyl-phosphate synthase large subunit: MMINT_06210; carbamoyl-phosphate synthase small subunit: MMINT_06200; phosphoribosylformylglycinamidine synthase subunit PurQ / glutaminase: MMINT_18470.
- 2-Oxoglutaramate <=> 2-Oxoglutarate. 2-Oxoglutaramate + H2O <=> 2-Oxoglutarate + Ammonia (R00269, EC 3.5.1.3). Catalysed by omega-amidase: MMINT_06610.
- (4R)-4-Hydroxy-2-oxoglutarate <=> L-erythro-4-Hydroxyglutamate. L-erythro-4-Hydroxyglutamate + 2-Oxoglutarate <=> (4R)-4-Hydroxy-2-oxoglutarate + L-Glutamate (R05052, EC 2.6.1.1). Catalysed by aspartate aminotransferase: MMINT_01710, MMINT_07580.
- Glyoxylate <=> Glycolate. Glycolate + Acceptor <=> Glyoxylate + Reduced acceptor (R00476, EC 1.1.99.14). Catalysed by glycolate dehydrogenase FAD-linked subunit: MMINT_03090, MMINT_06430.
- Ammonia <=> Hydroxylamine. Ammonia + NAD+ + H2O <=> Hydroxylamine + NADH + H+ (R00143, EC 1.7.99.1). Catalysed by hydroxylamine reductase: MMINT_12850.
- Acetate <=> Acetyl-CoA. ATP + Acetate + CoA <=> ADP + Acetyl-CoA + Orthophosphate (R00229, EC 6.2.1.13). Catalysed by acetate---CoA ligase (ADP-forming): MMINT_06050.
- Acetate <=> Acetyl adenylate. ATP + Acetate <=> Diphosphate + Acetyl adenylate (R00316, EC 6.2.1.1). Catalysed by acetyl-CoA synthetase: MMINT_01600, MMINT_08380.
- Acetyl adenylate <=> Acetyl-CoA. Acetyl adenylate + CoA <=> AMP + Acetyl-CoA (R00236, EC 6.2.1.1). Catalysed by acetyl-CoA synthetase: MMINT_01600, MMINT_08380.
- (S)-Lactate <=> (R)-Lactate (R01450, EC 5.1.2.1). Catalysed by lactate racemase: MMINT_02460.
- L-Cysteate <=> 3-Sulfopyruvate. L-Cysteate + 2-Oxoglutarate <=> 3-Sulfopyruvate + L-Glutamate (R02433, EC 2.6.1.1). Catalysed by aspartate aminotransferase: MMINT_01710, MMINT_07580.
- 3-Sulfinylpyruvate <=> 3-Sulfino-L-alanine. 3-Sulfino-L-alanine + 2-Oxoglutarate <=> 3-Sulfinylpyruvate + L-Glutamate (R02619, EC 2.6.1.1). Catalysed by aspartate aminotransferase: MMINT_01710, MMINT_07580.
- L-Cysteine + [Enzyme]-cysteine <=> [Enzyme]-S-sulfanylcysteine. [Enzyme]-cysteine + L-Cysteine <=> [Enzyme]-S-sulfanylcysteine + L-Alanine (R07460, EC 2.8.1.7). Catalysed by cysteine desulfurase: MMINT_08550.
- Mercaptopyruvate <=> L-Cysteine. L-Cysteine + 2-Oxoglutarate <=> Mercaptopyruvate + Glutamate (R00896, EC 2.6.1.1). Catalysed by aspartate aminotransferase: MMINT_01710, MMINT_07580.
- L-Threonine O-3-phosphate <=> D-1-Aminopropan-2-ol O-phosphate. L-Threonine O-3-phosphate <=> D-1-Aminopropan-2-ol O-phosphate + CO2 (R06530, EC 4.1.1.81). Catalysed by threonine-phosphate decarboxylase: MMINT_06190.
- D-Glutamate <=> D-Glutamine. D-Glutamine + H2O <=> D-Glutamate + Ammonia (R01579, EC 3.5.1.2). Catalysed by phosphoribosylformylglycinamidine synthase subunit PurQ / glutaminase: MMINT_18470.
- 5'-Methylthioadenosine <=> 5'-S-Methyl-5'-thioinosine. 5'-Methylthioadenosine + H2O <=> 5'-S-Methyl-5'-thioinosine + Ammonia (R09660, EC 3.5.4.31). Catalysed by 5-methylthioadenosine/S-adenosylhomocysteine deaminase: MMINT_05840.
- 6-Deoxy-5-ketofructose 1-phosphate <=> 2-Amino-3,7-dideoxy-D-threo-hept-6-ulosonic acid. L-Aspartate 4-semialdehyde + 6-Deoxy-5-ketofructose 1-phosphate <=> 2-Amino-3,7-dideoxy-D-threo-hept-6-ulosonic acid + Hydroxypyruvaldehyde phosphate (R08568, EC 2.2.1.10). Catalysed by fructose-bisphosphate aldolase / 2-amino-3,7-dideoxy-D-threo-hept-6-ulosonate synthase: MMINT_14400.
- 2-Amino-3,7-dideoxy-D-threo-hept-6-ulosonic acid <=> 3-Dehydroquinate. 2-Amino-3,7-dideoxy-D-threo-hept-6-ulosonic acid + H2O + NAD+ <=> 3-Dehydroquinate + Ammonia + NADH + H+ (R08569, EC 1.4.1.24). Catalysed by 3-dehydroquinate synthase II: MMINT_14410.
- Guanosine 3'-diphosphate 5'-triphosphate <=> Guanosine 3',5'-bis(diphosphate). Guanosine 3'-diphosphate 5'-triphosphate + H2O <=> Guanosine 3',5'-bis(diphosphate) + Orthophosphate (R03409, EC 3.6.1.11, 3.6.1.40). Catalysed by exopolyphosphatase / guanosine-5'-triphosphate,3'-diphosphate pyrophosphatase: MMINT_16260.
- GTP <=> 3',5'-Cyclic GMP. GTP <=> 3',5'-Cyclic GMP + Diphosphate (R00434, EC 4.6.1.1). Catalysed by adenylate cyclase, class 2: MMINT_17930.
- GMP <=> Guanosine. ATP + Guanosine <=> ADP + GMP (R01228, EC 2.7.1.73). Catalysed by nucleoside kinase: MMINT_02620.
- dGTP <=> dGMP. dGTP + H2O <=> dGMP + Diphosphate (R01855, EC 3.6.1.-). Catalysed by XTP/dITP diphosphohydrolase: MMINT_05400.
- GTP <=> 7,8-Dihydroneopterin 2',3'-cyclic phosphate. GTP + H2O <=> 7,8-Dihydroneopterin 2',3'-cyclic phosphate + Formate + Diphosphate (R10348, EC 3.5.4.39). Catalysed by GTP cyclohydrolase IV: MMINT_04030.
- GTP <=> dGTP. GTP + Formate <=> dGTP + CO2 + H2O (R11633, EC 1.1.98.6). Catalysed by ribonucleoside-triphosphate reductase (formate): MMINT_09050.
- Tetrahydrofolate <=> 5,10-Methenyltetrahydrofolate. 5'-Phosphoribosylglycinamide + 5,10-Methenyltetrahydrofolate + H2O <=> 5'-Phosphoribosyl-N-formylglycinamide + Tetrahydrofolate (R04326, EC 2.1.2.2). Catalysed by phosphoribosylglycinamide formyltransferase 1: MMINT_03630.
- L-Methionine <=> Methanethiol. O-Acetyl-L-homoserine + Methanethiol <=> L-Methionine + Acetate (R00651, EC 2.5.1.49). Catalysed by O-acetylhomoserine (thiol)-lyase: MMINT_11290.
- AMP <=> Adenine. AMP + Diphosphate <=> Adenine + 5-Phospho-alpha-D-ribose 1-diphosphate (R00190, EC 2.4.2.7). Catalysed by adenine phosphoribosyltransferase: MMINT_04670.
- ATP <=> 3',5'-Cyclic AMP. ATP <=> 3',5'-Cyclic AMP + Diphosphate (R00089, EC 4.6.1.1). Catalysed by adenylate cyclase, class 2: MMINT_17930.
- dADP <=> dAMP. ATP + dAMP <=> ADP + dADP (R01547, EC 2.7.4.3). Catalysed by adenylate kinase: MMINT_02950; adenylate kinase: MMINT_19030.
- ATP <=> dATP. ATP + Formate <=> dATP + CO2 + H2O (R11634, EC 1.1.98.6). Catalysed by ribonucleoside-triphosphate reductase (formate): MMINT_09050.
- 1-(5'-Phosphoribosyl)-5-amino-4-imidazolecarboxamide <=> 5-Amino-4-imidazolecarboxyamide. 1-(5'-Phosphoribosyl)-5-amino-4-imidazolecarboxamide + Diphosphate <=> 5-Amino-4-imidazolecarboxyamide + 5-Phospho-alpha-D-ribose 1-diphosphate (R04378, EC 2.4.2.7). Catalysed by adenine phosphoribosyltransferase: MMINT_04670.
- IMP <=> Inosine. ATP + Inosine <=> ADP + IMP (R01131, EC 2.7.1.73). Catalysed by nucleoside kinase: MMINT_02620.
- 3-Methyl-2-oxobutanoic acid <=> L-Valine. L-Valine + Pyruvate <=> 3-Methyl-2-oxobutanoic acid + L-Alanine (R01215, EC 2.6.1.66). Catalysed by alanine-synthesizing transaminase: MMINT_07890.
- 2-Oxobutanoate <=> Propanoyl-CoA. 2 Oxidized ferredoxin + 2-Oxobutanoate + CoA <=> 2 Reduced ferredoxin + Propanoyl-CoA + CO2 + 2 H+ (R01199, EC 1.2.7.1). Catalysed by pyruvate ferredoxin oxidoreductase alpha subunit: MMINT_03660, MMINT_12460; pyruvate ferredoxin oxidoreductase beta subunit: MMINT_03670; pyruvate ferredoxin oxidoreductase delta subunit: MMINT_03650; pyruvate ferredoxin oxidoreductase gamma subunit: MMINT_03640, MMINT_12440.
- (S)-3-Methyl-2-oxopentanoic acid <=> (S)-2-Methylbutanoyl-CoA. (S)-3-Methyl-2-oxopentanoic acid + CoA + 2 Oxidized ferredoxin <=> (S)-2-Methylbutanoyl-CoA + CO2 + 2 Reduced ferredoxin + H+ (R08567, EC 1.2.7.7). Catalysed by 2-oxoisovalerate ferredoxin oxidoreductase beta subunit: MMINT_12470; 2-oxoisovalerate ferredoxin oxidoreductase delta subunit: vorD (MMINT_12450).
- D-Fructose 1-phosphate <=> Glycerone phosphate. D-Fructose 1-phosphate <=> Glycerone phosphate + D-Glyceraldehyde (R02568, EC 4.1.2.13). Catalysed by fructose 1,6-bisphosphate aldolase/phosphatase: MMINT_11890; fructose-bisphosphate aldolase / 2-amino-3,7-dideoxy-D-threo-hept-6-ulosonate synthase: MMINT_14400.
- CMP <=> Cytidine. ATP + Cytidine <=> ADP + CMP (R00513, EC 2.7.1.213). Catalysed by nucleoside kinase: MMINT_02620.
- CDP <=> CMP. ATP + CMP <=> ADP + CDP (R00512, EC 2.7.4.25). Catalysed by CMP/dCMP kinase: MMINT_04580.
- dCTP <=> dUTP. dCTP + H2O <=> dUTP + Ammonia (R02325, EC 3.5.4.13). Catalysed by dCTP deaminase: dcd (MMINT_14300).
- dUDP <=> dUMP. ATP + dUMP <=> ADP + dUDP (R02098, EC 2.7.4.9). Catalysed by dTMP kinase: MMINT_07060, tmk.
- dUMP <=> dCMP. dCMP + H2O <=> dUMP + Ammonia (R01663, EC 3.5.4.12). Catalysed by dCMP deaminase: dCMP deaminase (MMINT_00040).
- dUTP <=> UTP. UTP + Formate <=> dUTP + CO2 + H2O (R11635, EC 1.1.98.6). Catalysed by ribonucleoside-triphosphate reductase (formate): MMINT_09050.
- CTP <=> dCTP. CTP + Formate <=> dCTP + CO2 + H2O (R11636, EC 1.1.98.6). Catalysed by ribonucleoside-triphosphate reductase (formate): MMINT_09050.
- L-Lysine <=> (2R,3R)-3-Methylornithine (R10010, EC 5.4.99.58). Catalysed by methylornithine synthase: MMINT_08920.
- (2R,3R)-3-Methylornithine <=> (2R,3R)-3-Methylornithinyl-N6-lysine. L-Lysine + (2R,3R)-3-Methylornithine + ATP <=> (2R,3R)-3-Methylornithinyl-N6-lysine + Products of ATP breakdown (R10011, EC 6.3.2.59). Catalysed by 3-methylornithine--L-lysine ligase: MMINT_08910.
- (2R,3R)-3-Methylornithinyl-N6-lysine <=> (2R,3R)-3-Methylglutamyl-5-semialdehyde-N6-lysine. (2R,3R)-3-Methylornithinyl-N6-lysine + NAD+ + H2O <=> (2R,3R)-3-Methylglutamyl-5-semialdehyde-N6-lysine + Ammonia + NADH + H+ (R10012, EC 1.4.1.-). Catalysed by 3-methylornithyl-N6-L-lysine dehydrogenase: MMINT_08900.
- L-Serine <=> 5,10-Methylenetetrahydromethanopterin. L-Serine + 5,6,7,8-Tetrahydromethanopterin <=> 5,10-Methylenetetrahydromethanopterin + Glycine + H2O (R09099, EC 2.1.2.1). Catalysed by glycine hydroxymethyltransferase: glyA.
- Uroporphyrinogen I <=> Coproporphyrinogen I. Uroporphyrinogen I <=> Coproporphyrinogen I + 4 CO2 (R04972, EC 4.1.1.37). Catalysed by uroporphyrinogen decarboxylase: MMINT_05060, MMINT_05070, MMINT_10570.
- Protoporphyrin <=> Magnesium protoporphyrin. ATP + Protoporphyrin + Magnesium cation + H2O <=> ADP + Orthophosphate + Magnesium protoporphyrin + 2 H+ (R03877, EC 6.6.1.1). Catalysed by magnesium chelatase subunit D: MMINT_06730, MMINT_10400; magnesium chelatase subunit I: MMINT_06720, MMINT_10390.
- Hydroxyproline <=> L-1-Pyrroline-3-hydroxy-5-carboxylate. Hydroxyproline + NAD+ <=> L-1-Pyrroline-3-hydroxy-5-carboxylate + NADH + H+ (R03291, EC 1.5.1.2). Catalysed by pyrroline-5-carboxylate reductase: MMINT_01980.
- Hydroxyproline <=> L-1-Pyrroline-3-hydroxy-5-carboxylate. Hydroxyproline + NADP+ <=> L-1-Pyrroline-3-hydroxy-5-carboxylate + NADPH + H+ (R03293, EC 1.5.1.2). Catalysed by pyrroline-5-carboxylate reductase: MMINT_01980.
- alpha-D-Ribose 1-phosphate <=> D-Ribose 5-phosphate (R01057, EC 5.4.2.2). Catalysed by phosphomannomutase / phosphoglucomutase: MMINT_16490.
- Riboflavin <=> FMN. CTP + Riboflavin <=> CDP + FMN (R08574, EC 2.7.1.161). Catalysed by riboflavin kinase, archaea type: MMINT_18460.
- Thiamin diphosphate <=> Thiamin monophosphate. Thiamin diphosphate + H2O <=> Thiamin monophosphate + Orthophosphate (R00615, EC 3.6.1.15). Catalysed by nucleoside-triphosphatase: MMINT_12250.
- Thiamin diphosphate <=> Thiamin triphosphate. Thiamin diphosphate + ADP <=> Thiamin triphosphate + AMP (R11319, EC 2.7.4.3). Catalysed by adenylate kinase: MMINT_02950.
- Inositol 1-phosphate <=> myo-Inositol. Inositol 1-phosphate + H2O <=> myo-Inositol + Orthophosphate (R01185, EC 3.1.3.25). Catalysed by myo-inositol-1(or 4)-monophosphatase: MMINT_02700.
- 2-Polyprenyl-6-methoxy-1,4-benzoquinone <=> 2-Polyprenyl-3-methyl-6-methoxy-1,4-benzoquinone. 2-Polyprenyl-6-methoxy-1,4-benzoquinone + S-Adenosyl-L-methionine <=> 2-Polyprenyl-3-methyl-6-methoxy-1,4-benzoquinone + S-Adenosyl-L-homocysteine (R08774). Catalysed by demethylmenaquinone methyltransferase / 2-methoxy-6-polyprenyl-1,4-benzoquinol methylase: ubiE.
- L-Aspartate 4-semialdehyde <=> L-Homocysteine. Hydrogen sulfide + L-Aspartate 4-semialdehyde + 2 Reduced ferredoxin + 2 H+ <=> L-Homocysteine + H2O + 2 Oxidized ferredoxin (R12505, EC 2.8.1.16). Catalysed by L-aspartate semialdehyde sulfurtransferase: MMINT_14480; L-aspartate semialdehyde sulfurtransferase ferredoxin: MMINT_14490.
- UDP-glucose <=> alpha,alpha'-Trehalose 6-phosphate. UDP-glucose + alpha-D-Glucose 6-phosphate <=> UDP + alpha,alpha'-Trehalose 6-phosphate (R02737, EC 2.4.1.15). Catalysed by trehalose 6-phosphate synthase/phosphatase: MMINT_07040.
- alpha,alpha'-Trehalose 6-phosphate <=> alpha,alpha-Trehalose. alpha,alpha'-Trehalose 6-phosphate + H2O <=> alpha,alpha-Trehalose + Orthophosphate (R02778, EC 3.1.3.12). Catalysed by trehalose 6-phosphate phosphatase: MMINT_07030; trehalose 6-phosphate synthase/phosphatase: MMINT_07040.
- Phenylacetyl-CoA <=> Phenylacetic acid. Phenylacetyl-CoA + H2O <=> Phenylacetic acid + CoA (R09840, EC 3.1.2.-). Catalysed by acyl-CoA thioesterase: MMINT_11100.
- 3-Hydroxyanthranilate <=> Cinnavalininate. 2 3-Hydroxyanthranilate + 4 Oxygen <=> Cinnavalininate + 2 Superoxide + 2 Hydrogen peroxide + 2 H+ (R02670, EC 1.11.1.6). Catalysed by catalase: MMINT_12690, MMINT_12710.
- Nicotinate D-ribonucleotide <=> Nicotinate. Nicotinate D-ribonucleotide + Diphosphate + ADP + Orthophosphate <=> Nicotinate + 5-Phospho-alpha-D-ribose 1-diphosphate + ATP + H2O + H+ (R01724, EC 6.3.4.21). Catalysed by nicotinate phosphoribosyltransferase: MMINT_08070.
- Nicotinate <=> Nicotinamide. Nicotinamide + H2O <=> Nicotinate + Ammonia (R01268, EC 3.5.1.19). Catalysed by nicotinamidase/pyrazinamidase: MMINT_03060.
- NAD+ <=> NADP+. ATP + NAD+ <=> ADP + NADP+ (R00104, EC 2.7.1.23). Catalysed by NAD+ kinase: MMINT_02690.
- dCDP <=> dCMP. ATP + dCMP <=> ADP + dCDP (R01665, EC 2.7.4.25). Catalysed by CMP/dCMP kinase: MMINT_04580.
- 4-Methyl-2-oxopentanoate <=> 3-Methylbutanoyl-CoA. 4-Methyl-2-oxopentanoate + CoA + 2 Oxidized ferredoxin <=> 3-Methylbutanoyl-CoA + CO2 + 2 Reduced ferredoxin + H+ (R08566, EC 1.2.7.7). Catalysed by 2-oxoisovalerate ferredoxin oxidoreductase beta subunit: MMINT_12470; 2-oxoisovalerate ferredoxin oxidoreductase delta subunit: vorD.
- Formylmethanofuran <=> Formate. Formylmethanofuran + H2O <=> Formate + Methanofuran (R08060, EC 1.2.7.12). Catalysed by formylmethanofuran dehydrogenase subunit E: MMINT_12350.
- Indole <=> L-Tryptophan. L-Serine + Indole <=> L-Tryptophan + H2O (R00674, EC 4.2.1.20). Catalysed by tryptophan synthase beta chain: MMINT_06500.
- O-Phospho-L-serine <=> L-Cysteine. O-Phospho-L-serine + Hydrogen sulfide <=> L-Cysteine + Orthophosphate (R07274, EC 2.5.1.47). Catalysed by cysteine synthase: MMINT_11280.
- Urea <=> HCO3-. Urea + 2 H2O <=> HCO3- + 2 Ammonia (R13420, EC 3.5.1.5). Catalysed by urease subunit alpha: ureC (MMINT_18780); urease subunit beta: MMINT_18790; urease subunit gamma: ureA (MMINT_18800).
- S-Adenosyl-L-homocysteine <=> S-Inosyl-L-homocysteine. S-Adenosyl-L-homocysteine + H2O <=> S-Inosyl-L-homocysteine + Ammonia (R00193, EC 3.5.4.28). Catalysed by 5-methylthioadenosine/S-adenosylhomocysteine deaminase: MMINT_05840.
- Reduced FMN <=> Prenylated FMNH2. Dimethylallyl phosphate + Reduced FMN <=> Prenylated FMNH2 + Orthophosphate (R11225, EC 2.5.1.129). Catalysed by flavin prenyltransferase: MMINT_11460.
- Propanoate <=> Propanoyl-CoA. ATP + Propanoate + CoA <=> ADP + Orthophosphate + Propanoyl-CoA (R00920, EC 6.2.1.13). Catalysed by acetate---CoA ligase (ADP-forming): MMINT_06050.
- Propanoate <=> Propanoyl-CoA. ATP + Propanoate + CoA <=> AMP + Diphosphate + Propanoyl-CoA (R00925, EC 6.2.1.1). Catalysed by acetyl-CoA synthetase: MMINT_01600, MMINT_08380.
- myo-Inositol 4-phosphate <=> myo-Inositol. myo-Inositol 4-phosphate + H2O <=> myo-Inositol + Orthophosphate (R01186, EC 3.1.3.25). Catalysed by myo-inositol-1(or 4)-monophosphatase: MMINT_02700.
- Putrescine <=> N-Acetylputrescine. Acetyl-CoA + Putrescine <=> CoA + N-Acetylputrescine (R01154, EC 2.3.1.57). Catalysed by diamine N-acetyltransferase: MMINT_12240.
- Creatinine <=> Creatine. Creatinine + H2O <=> Creatine (R01884, EC 3.5.2.10). Catalysed by creatinine amidohydrolase: MMINT_05560.
- sn-Glycerol 3-phosphate <=> Glycerone phosphate. sn-Glycerol 3-phosphate + FAD <=> Glycerone phosphate + FADH2 (R00848, EC 1.1.5.3). Catalysed by glycerol-3-phosphate dehydrogenase: MMINT_04120.
- [Glycine cleavage system H]-N6-octanoyl-L-lysine <=> Dihydrolipoylprotein (R12691). Catalysed by lipoyl synthase: MMINT_19380.
- Cardiolipin <=> Phosphatidylglycerol. 2 Phosphatidylglycerol <=> Cardiolipin + Glycerol (R07390, EC 2.7.8.-). Catalysed by cardiolipin synthase A/B: MMINT_01500, MMINT_05700.
- D-Glucose 6-phosphate <=> D-Fructose 6-phosphate (R00771, EC 5.3.1.9). Catalysed by glucose/mannose-6-phosphate isomerase: MMINT_07950.
- L-Fuculose 1-phosphate <=> Glycerone phosphate. L-Fuculose 1-phosphate <=> Glycerone phosphate + (S)-Lactaldehyde (R02262, EC 4.1.2.17). Catalysed by L-fuculose-phosphate aldolase: MMINT_16520.
- L-Asparagine <=> L-Aspartate. ATP + L-Aspartate + L-Glutamine + H2O <=> AMP + Diphosphate + L-Asparagine + L-Glutamate (R00578, EC 6.3.5.4). Catalysed by asparagine synthase (glutamine-hydrolysing): MMINT_07720, MMINT_08200.
- ITP <=> IDP. ITP + H2O <=> IDP + Orthophosphate (R00719, EC 3.6.1.73). Catalysed by inosine/xanthosine triphosphatase: MMINT_11000.
- ITP <=> IMP. ITP + H2O <=> IMP + Diphosphate (R00720, EC 3.6.1.66). Catalysed by XTP/dITP diphosphohydrolase: MMINT_05400.
- ITP <=> IDP. ATP + IDP <=> ADP + ITP (R00722, EC 2.7.4.6). Catalysed by nucleoside-diphosphate kinase: MMINT_19180.
- D-Sorbitol <=> D-Fructose. D-Sorbitol + NAD+ <=> D-Fructose + NADH + H+ (R00875, EC 1.1.1.14). Catalysed by L-iditol 2-dehydrogenase: MMINT_02550.
- Dolichyl phosphate D-mannose <=> GDP-mannose + Dolichyl phosphate. GDP-mannose + Dolichyl phosphate <=> GDP + Dolichyl phosphate D-mannose (R01009, EC 2.4.1.83). Catalysed by dolichol-phosphate mannosyltransferase: MMINT_00510.
- O-Acetyl-L-homoserine <=> L-Homocysteine. O-Acetyl-L-homoserine + Hydrogen sulfide <=> L-Homocysteine + Acetate (R01287, EC 2.5.1.49). Catalysed by O-acetylhomoserine (thiol)-lyase: MMINT_11290.
- 2-Oxosuccinamate <=> Oxaloacetate. 2-Oxosuccinamate + H2O <=> Oxaloacetate + Ammonia (R00348, EC 3.5.1.3). Catalysed by omega-amidase: MMINT_06610.
- (R)-S-Lactoylglutathione <=> (R)-Lactate. (R)-S-Lactoylglutathione + H2O <=> Glutathione + (R)-Lactate (R01736, EC 3.1.2.6). Catalysed by hydroxyacylglutathione hydrolase: MMINT_14080.
- O-Acetyl-L-homoserine <=> L-Homoserine. Acetyl-CoA + L-Homoserine <=> CoA + O-Acetyl-L-homoserine (R01776, EC 2.3.1.31). Catalysed by homoserine O-succinyltransferase/O-acetyltransferase: MMINT_11300.
- O-Acetyl-L-homoserine <=> L-Homocysteine. O-Acetyl-L-homoserine + Thiosulfate + Thioredoxin + H+ <=> L-Homocysteine + Sulfite + Thioredoxin disulfide + Acetate (R02026). Catalysed by O-acetylhomoserine (thiol)-lyase: MMINT_11290.
- Nicotinamide D-ribonucleotide <=> NAD+. ATP + Nicotinamide D-ribonucleotide <=> Diphosphate + NAD+ (R00137, EC 2.7.7.1). Catalysed by nicotinamide-nucleotide adenylyltransferase: MMINT_15265.
- Nicotinamide D-ribonucleotide <=> Nicotinate D-ribonucleotide. Nicotinamide D-ribonucleotide + H2O <=> Nicotinate D-ribonucleotide + Ammonia (R02322, EC 3.5.1.42). Catalysed by nicotinamide-nucleotide amidase: MMINT_15260.
- (R)-S-Lactoylglutathione <=> Methylglyoxal. (R)-S-Lactoylglutathione <=> Glutathione + Methylglyoxal (R02530, EC 4.4.1.5). Catalysed by lactoylglutathione lyase: MMINT_12530.
- beta-D-Fructose 6-phosphate <=> alpha-D-Glucose 6-phosphate. alpha-D-Glucose 6-phosphate <=> beta-D-Fructose 6-phosphate (R02740, EC 5.3.1.9). Catalysed by glucose/mannose-6-phosphate isomerase: MMINT_07950.
- XTP <=> Xanthosine 5'-phosphate. XTP + H2O <=> Xanthosine 5'-phosphate + Diphosphate (R02720, EC 3.6.1.66). Catalysed by XTP/dITP diphosphohydrolase: MMINT_05400.
- Carbamate <=> Carbamoyl phosphate. ATP + Carbamate <=> ADP + Carbamoyl phosphate (R01395, EC 6.3.5.5). Catalysed by carbamoyl-phosphate synthase large subunit: MMINT_06210; carbamoyl-phosphate synthase small subunit: MMINT_06200.
- L-Selenocysteine <=> L-Alanine + Hydrogen selenide. L-Selenocysteine + Reduced acceptor <=> Hydrogen selenide + L-Alanine + Acceptor (R03599, EC 4.4.1.16). Catalysed by cysteine desulfurase / selenocysteine lyase: MMINT_08540.
- Glutaminyl-tRNA <=> L-Glutamyl-tRNA(Gln). Glutaminyl-tRNA + L-Glutamate + Orthophosphate + ADP <=> L-Glutamyl-tRNA(Gln) + L-Glutamine + ATP + H2O (R03905, EC 6.3.5.7). Catalysed by aspartyl-tRNA(Asn)/glutamyl-tRNA(Gln) amidotransferase subunit A: gatA (MMINT_03940); aspartyl-tRNA(Asn)/glutamyl-tRNA(Gln) amidotransferase subunit B: gatB (MMINT_03930); aspartyl-tRNA(Asn)/glutamyl-tRNA(Gln) amidotransferase subunit C: MMINT_03950; glutamyl-tRNA(Gln) amidotransferase subunit E: MMINT_19490; glutamyl-tRNA(Gln) amidotransferase subunit D: MMINT_19500.
- L-Selenomethionine <=> Selenomethionyl-tRNA(Met). ATP + L-Selenomethionine + tRNA(Met) <=> AMP + Diphosphate + Selenomethionyl-tRNA(Met) (R04773, EC 6.1.1.10). Catalysed by methionyl-tRNA synthetase: MMINT_07840.
- Cobalt-precorrin 3 <=> Cobalt-precorrin 4. Cobalt-precorrin 3 + S-Adenosyl-L-methionine <=> Cobalt-precorrin 4 + S-Adenosyl-L-homocysteine (R05809, EC 2.1.1.131). Catalysed by precorrin-3B C17-methyltransferase / cobalt-factor III methyltransferase: MMINT_01770.
- (R)-Lipoate <=> Lipoyl-AMP. ATP + (R)-Lipoate <=> Diphosphate + Lipoyl-AMP (R07770, EC 6.3.1.20). Catalysed by lipoate---protein ligase: MMINT_02900.
- (S)-2-Aminobutanoate <=> 2-Oxobutanoate. (S)-2-Aminobutanoate + 2-Oxoglutarate <=> 2-Oxobutanoate + L-Glutamate (R10991, EC 2.6.1.42). Catalysed by branched-chain amino acid aminotransferase: MMINT_00560, MMINT_14310.
- (R)-Lipoate <=> Enzyme N6-(lipoyl)lysine. ATP + (R)-Lipoate + [Lipoyl-carrier protein]-L-lysine <=> Protein N6-(lipoyl)lysine + AMP + Diphosphate (R11143, EC 6.3.1.20). Catalysed by lipoate---protein ligase: MMINT_02900.
- (R)-Lipoate <=> Lipoylprotein. ATP + (R)-Lipoate + Glycine cleavage system H <=> Lipoylprotein + AMP + Diphosphate (R12433, EC 6.3.1.20). Catalysed by lipoate---protein ligase: MMINT_02900.
- Dihydrolipoate <=> Dihydrolipoyl-AMP. ATP + Dihydrolipoate <=> Dihydrolipoyl-AMP + Diphosphate (R12434). Catalysed by lipoate---protein ligase: MMINT_02900.

Other genes on the map:
- MMINT_06320: methyl coenzyme M reductase system, component A2 [K00400]
- MMINT_00050: H(+)-transporting ATP synthase, subunit H [K02107]
- MMINT_00110: V-type ATP synthase subunit A [K02117; EC 7.1.2.2, 7.2.2.1]
- MMINT_00120: V-type ATP synthase subunit B [K02118]
- MMINT_00090: A-type ATP synthase subunit C [K02119]
- MMINT_00130: V-type ATP synthase subunit D [K02120]
- MMINT_00080: Archaeal/vacuolar-type H+-ATPase subunit E [K02121]
- MMINT_00100: V-type ATP synthase subunit F [K02122]
- MMINT_00060: V-type ATP synthase subunit I [K02123]
- MMINT_00070: H+transporting two-sector ATPase subunit C [K02124]
- MMINT_06330: methyl-coenzyme M reductase I operon protein C [K03421]
- MMINT_15660: methyl-coenzyme M reductase operon protein D [K03422]

This pathway is Metabolic pathways - Candidatus Methanomassiliicoccus intestinalis Issoire-Mx1.
KEGG pathway mer01100

Modules complete in this genome:
- Lysine biosynthesis, DAP aminotransferase pathway, aspartate => lysine (M00527)
- Valine/isoleucine biosynthesis, pyruvate => valine / 2-oxobutanoate => isoleucine (M00019)
- Cysteine biosynthesis, serine => cysteine (M00021)
- Methanogenesis, methanol => methane (M00356)
- C10-C20 isoprenoid biosynthesis, bacteria (M00364)
- C10-C20 isoprenoid biosynthesis, archaea (M00365)
- Ornithine biosynthesis, glutamate => ornithine (M00028)
- Adenine ribonucleotide biosynthesis, IMP => ADP,ATP (M00049)
- De novo pyrimidine biosynthesis, glutamine (+ PRPP) => UMP (M00051)
- Pyrimidine ribonucleotide biosynthesis, UMP => UDP/UTP,CDP/CTP (M00052)
- C1-unit interconversion, prokaryotes (M00140)
- Citrate cycle, first carbon oxidation, oxaloacetate => 2-oxoglutarate (M00010)
- PRPP biosynthesis, ribose-5P => PRPP (M00005)
- Pentose phosphate pathway, non-oxidative phase, fructose-6P => ribose-5P (M00007)
- Proline biosynthesis, glutamate => proline (M00015)
- Threonine biosynthesis, aspartate => homoserine => threonine (M00018)
- Methanogenesis, methylamine/dimethylamine/trimethylamine => methane (M00563)
- V/A-type ATPase, prokaryotes (M00159)
- Pentose phosphate pathway, archaea, fructose-6P => ribose-5P (M00580)
- Leucine biosynthesis, 2-oxoisovalerate => 2-oxoisocaproate (M00432)
- Pyruvate oxidation, pyruvate => acetyl-CoA (M00307)
- C5 isoprenoid biosynthesis, mevalonate pathway, archaea (M00849)
- Arginine biosynthesis, ornithine => arginine (M00844)
- Pentose bisphosphate pathway (nucleoside degradation), archaea, nucleoside/NMP => 3-PGA/glycerone phosphate (M00968)
- UDP-GlcNAc biosynthesis, prokaryotes, Fru-6P => UDP-GlcNAc (M00909)
- Pyridoxal phosphate biosynthesis, R5P + glyceraldehyde-3P + glutamine => pyridoxal-P (M00916)
- Thiamine salvage pathway, HMP/HET => TMP (M00899)
- GDP-Man biosynthesis, Fru-6P => GDP-Man (M01000)
